1950692.0 (lanl/friendlyNets): Arginine and proline metabolism
Organism: Bacteroidales bacterium UBA6397
18 reactions and 11 genes.
The model file names no subsystems; reactions are grouped by the subsystem or pathway that their identifiers have in BiGG, VMH, KEGG or MetaCyc, so a group may be only a fragment of its pathway.

1. ATP:L-glutamate 5-phosphotransferase (rxn00179_c0), EC 2.7.2.11
   L-Glutamate + ATP => L-Glutamyl 5-phosphate + ADP  (cytosol)
   Genes: MDA3822493.1

2. L-glutamate-5-semialdehyde:NADP+ 5-oxidoreductase (phosphorylating) (rxn02373_c0), EC 1.2.1.41
   NADPH + H+ + L-Glutamyl 5-phosphate => L-Glutamate5-semialdehyde + NADP + Phosphate  (cytosol)
   Genes: MDA3821546.1 or MDA3824273.1

3. L-glutamate 5-semialdehyde dehydratase (spontaneous) (rxn02374_c0)
   L-Glutamate5-semialdehyde => H2O + H+ + 1-Pyrroline-5-carboxylate  (cytosol)

4. L-Proline:NADP+ 5-oxidoreductase (rxn00931_c0), EC 1.5.1.2
   NADP + L-Proline <=> 1-Pyrroline-5-carboxylate + NADPH + 2 H+  (cytosol)
   Genes: MDA3822490.1

5. L-Proline:NAD+ 5-oxidoreductase (rxn00929_c0), EC 1.5.1.2
   NAD + L-Proline <=> NADH + 2 H+ + 1-Pyrroline-5-carboxylate  (cytosol)
   Genes: MDA3822490.1

6. L-Ornithine:2-oxo-acid aminotransferase (rxn00467_c0), EC 2.6.1.13
   L-Glutamate + L-Glutamate5-semialdehyde => 2-Oxoglutarate + Ornithine  (cytosol)

7. L-ornithine ammonia-lyase (cyclizing; L-proline-forming) (rxn00471_c0), EC 4.3.1.12
   Ornithine => NH3 + L-Proline  (cytosol)
   Genes: MDA3823944.1

8. N2-Acetyl-L-ornithine amidohydrolase (rxn00469_c0), EC 3.5.1.14, 3.5.1.16
   N-Acetylornithine + H2O <=> Acetate + Ornithine  (cytosol)
   Genes: MDA3823618.1

9. N-acetyl-L-citrulline amidohydrolase (rxn15972_c0), EC 3.5.1.16
   N-Acetyl-L-citrulline + H2O <=> Acetate + Citrulline  (cytosol)
   Genes: MDA3823618.1

10. L-ornithine carboxy-lyase (putrescine-forming) (rxn00470_c0), EC 4.1.1.17
   Ornithine + H+ => CO2 + Putrescine  (cytosol)

11. carboxyspermidine:NADP+ oxidoreductase (rxn15947_c0), EC 1.5.1.-, 1.5.1.43
   NADPH + H+ + Putrescine + L-Aspartate4-semialdehyde => H2O + NADP + (2S)-2-amino-5-[(3-aminopropyl)amino]pentanoate  (cytosol)

12. carboxyspermidine carboxy-lyase (spermidine-forming) (rxn15949_c0), EC 4.1.1.-, 4.1.1.96
   (2S)-2-amino-5-[(3-aminopropyl)amino]pentanoate + H+ => CO2 + Spermidine  (cytosol)

13. Acetyl-CoA:L-glutamate N-acetyltransferase (rxn00192_c0), EC 2.3.1.1
   Acetyl-CoA + L-Glutamate => N-Acetyl-L-glutamate + CoA + H+  (cytosol)
   Genes: MDA3822043.1

14. L-Arginine iminohydrolase (rxn00395_c0), EC 3.5.3.6
   H2O + L-Arginine => Citrulline + NH3  (cytosol)
   Genes: MDA3823961.1

15. L-arginine carboxy-lyase (agmatine-forming) (rxn00405_c0), EC 4.1.1.19
   L-Arginine + H+ => Agmatine + CO2  (cytosol)
   Genes: MDA3822451.1

16. Agmatine amidinohydrolase (rxn00858_c0), EC 3.5.3.11
   H2O + Agmatine => Urea + Putrescine  (cytosol)
   Genes: MDA3822452.1

17. 4-Aminobutyraldehyde:NAD+ oxidoreductase (rxn01459_c0), EC 1.2.1.3
   4-Aminobutanal + H2O + NADP => GABA + NADPH + 2 H+  (cytosol)
   Genes: MDA3824290.1

18. 4-aminobutanal:NAD+ 1-oxidoreductase (rxn01851_c0), EC 1.2.1.-, 1.2.1.19, 1.2.1.3
   H2O + NAD + 4-Aminobutanal => NADH + 2 H+ + GABA  (cytosol)
   Genes: MDA3824290.1